Pathway: Biosynthesis of nucleotide sugars - Streptomyces tubercidicus
KEGG pathway stud01250
Organism: Streptomyces tubercidicus (Prokaryotes > Bacteria > Actinomycetota > Streptomyces)
Derived from the reference map by orthology, which does not show that the pathway is active here.
Class: Pathway map

## UDP-MurNAc biosynthesis, Fru-6P => UDP-MurNAc (module M00995, complete in this genome)
Step 1: D-Fructose 6-phosphate => D-Glucosamine 6-phosphate. L-Glutamine + D-Fructose 6-phosphate <=> L-Glutamate + D-Glucosamine 6-phosphate (R00768, EC 2.6.1.16). Catalysed by glutamine---fructose-6-phosphate transaminase (isomerizing): glmS (STRTU_004029), glmS (STRTU_004582).
Step 2: D-Glucosamine 6-phosphate => alpha-D-Glucosamine 1-phosphate. alpha-D-Glucosamine 1-phosphate <=> D-Glucosamine 6-phosphate (R02060, EC 5.4.2.10). Catalysed by phosphoglucosamine mutase: glmM (STRTU_004025).
Step 3: alpha-D-Glucosamine 1-phosphate => N-Acetyl-alpha-D-glucosamine 1-phosphate. Acetyl-CoA + alpha-D-Glucosamine 1-phosphate <=> CoA + N-Acetyl-alpha-D-glucosamine 1-phosphate (R05332, EC 2.3.1.157). Catalysed by bifunctional UDP-N-acetylglucosamine pyrophosphorylase / glucosamine-1-phosphate N-acetyltransferase: glmU (STRTU_004269).
Step 4: N-Acetyl-alpha-D-glucosamine 1-phosphate => UDP-N-acetyl-alpha-D-glucosamine. UTP + N-Acetyl-alpha-D-glucosamine 1-phosphate <=> Diphosphate + UDP-N-acetyl-alpha-D-glucosamine (R00416, EC 2.7.7.23). Catalysed by bifunctional UDP-N-acetylglucosamine pyrophosphorylase / glucosamine-1-phosphate N-acetyltransferase: glmU.
Step 5: UDP-N-acetyl-alpha-D-glucosamine => UDP-N-acetyl-3-(1-carboxyvinyl)-D-glucosamine. Phosphoenolpyruvate + UDP-N-acetyl-alpha-D-glucosamine <=> UDP-N-acetyl-3-(1-carboxyvinyl)-D-glucosamine + Orthophosphate (R00660, EC 2.5.1.7). Catalysed by UDP-N-acetylglucosamine 1-carboxyvinyltransferase: STRTU_001570, murA (STRTU_004442), STRTU_006417.
Step 6: UDP-N-acetyl-3-(1-carboxyvinyl)-D-glucosamine => UDP-N-acetylmuramate. UDP-N-acetylmuramate + NAD+ <=> UDP-N-acetyl-3-(1-carboxyvinyl)-D-glucosamine + NADH + H+ (R03191, EC 1.3.1.98). Catalysed by UDP-N-acetylmuramate dehydrogenase: STRTU_000635, STRTU_003972. Alternatively: UDP-N-acetylmuramate + NADP+ <=> UDP-N-acetyl-3-(1-carboxyvinyl)-D-glucosamine + NADPH + H+ (R03192, EC 1.3.1.98). Catalysed by UDP-N-acetylmuramate dehydrogenase: STRTU_000635, STRTU_003972.

## GDP-Man biosynthesis, Fru-6P => GDP-Man (module M01000, complete in this genome)
Step 1: D-Fructose 6-phosphate <=> D-Mannose 6-phosphate. D-Mannose 6-phosphate <=> D-Fructose 6-phosphate (R00772, EC 5.3.1.8). Catalysed by mannose-6-phosphate isomerase: manA (STRTU_004373).
Step 2: D-Mannose 6-phosphate <=> D-Mannose 1-phosphate (R01818, EC 5.4.2.8). Catalysed by phosphomannomutase: STRTU_002556, STRTU_004370; mannose-1-phosphate guanylyltransferase / phosphomannomutase: STRTU_006314.
Step 3: D-Mannose 1-phosphate => GDP-mannose. GTP + D-Mannose 1-phosphate <=> Diphosphate + GDP-mannose (R00885, EC 2.7.7.13). Catalysed by mannose-1-phosphate guanylyltransferase: STRTU_004360; mannose-1-phosphate guanylyltransferase / phosphomannomutase: STRTU_006314.

## UDP-Gal biosynthesis, Gal => UDP-Gal (module M00554, complete in this genome)
Step 1: alpha-D-Galactose => alpha-D-Galactose 1-phosphate. ATP + alpha-D-Galactose <=> ADP + alpha-D-Galactose 1-phosphate (R01092, EC 2.7.1.6). Catalysed by galactokinase: STRTU_000885, galK (STRTU_004251).
Step 2: alpha-D-Galactose 1-phosphate => UDP-alpha-D-galactose. UDP-glucose + alpha-D-Galactose 1-phosphate <=> D-Glucose 1-phosphate + UDP-alpha-D-galactose (R00955, EC 2.7.7.12). Catalysed by UDPglucose--hexose-1-phosphate uridylyltransferase: galT (STRTU_004249).

## GDP-L-Fuc biosynthesis, GDP-Man => GDP-L-Fuc (module M01016, complete in this genome)
Step 1: GDP-mannose => GDP-4-dehydro-6-deoxy-D-mannose. GDP-mannose <=> GDP-4-dehydro-6-deoxy-D-mannose + H2O (R00888, EC 4.2.1.47). Catalysed by GDPmannose 4,6-dehydratase: gmd (STRTU_000252).
Step 2: GDP-4-dehydro-6-deoxy-D-mannose => GDP-L-fucose. GDP-L-fucose + NADP+ <=> GDP-4-dehydro-6-deoxy-D-mannose + NADPH + H+ (R05692, EC 1.1.1.271). Catalysed by GDP-L-fucose synthase: STRTU_000251.

## UDP-Galf biosynthesis, UDP-Glc => UDP-Galf (module M01004, complete in this genome)
Step 1: UDP-glucose <=> UDP-alpha-D-galactose (R00291, EC 5.1.3.2). Catalysed by UDP-glucose 4-epimerase: STRTU_003839, STRTU_004138, galE (STRTU_004250), galE (STRTU_004408).
Step 2: UDP-alpha-D-galactose <=> UDP-alpha-D-galactofuranose (R00505, EC 5.4.99.9). Catalysed by UDP-galactopyranose mutase: STRTU_003133.

## dTDP-D-forosamine biosynthesis (module M00802, partly present)
Step 1: dTDP-4-oxo-6-deoxy-D-glucose => dTDP-3,4-dioxo-2,6-dideoxy-D-glucose. dTDP-4-oxo-6-deoxy-D-glucose <=> dTDP-3,4-dioxo-2,6-dideoxy-D-glucose + H2O (R05518, EC 4.2.1.159). Catalysed by dTDP-4-dehydro-6-deoxy-alpha-D-glucopyranose 2,3-dehydratase: STRTU_005105, STRTU_006735.
Step 2: dTDP-3,4-dioxo-2,6-dideoxy-D-glucose => dTDP-4-oxo-2,6-dideoxy-D-glucose. dTDP-3,4-dioxo-2,6-dideoxy-D-glucose + NADPH + H+ <=> dTDP-4-oxo-2,6-dideoxy-D-glucose + NADP+ (R05526, EC 1.1.1.384). Catalysed by dTDP-3,4-didehydro-2,6-dideoxy-alpha-D-glucose 3-reductase: STRTU_006766.
Step 3: dTDP-4-oxo-2,6-dideoxy-D-glucose => dTDP-4-oxo-2,3,6-trideoxy-D-glucose. dTDP-4-oxo-2,6-dideoxy-D-glucose + Reduced ferredoxin + H+ <=> dTDP-4-oxo-2,3,6-trideoxy-D-glucose + H2O + Oxidized ferredoxin (R08930, EC 4.2.1.164). Catalysed by dTDP-4-dehydro-2,6-dideoxy-D-glucose 3-dehydratase: rfbH (STRTU_006757).
Step 4: dTDP-4-oxo-2,3,6-trideoxy-D-glucose => dTDP-4-amino-2,3,4,6-tetradeoxy-D-glucose. Reaction R08931. No gene is listed for this step.
Step 5: dTDP-4-amino-2,3,4,6-tetradeoxy-D-glucose => dTDP-D-forosamine. Reaction R08932. No gene is listed for this step.

## dTDP-L-Rha biosynthesis, Glc-1P => dTDP-L-Rha (module M00793, partly present)
Step 1: D-Glucose 1-phosphate => dTDP-glucose. dTTP + D-Glucose 1-phosphate <=> Diphosphate + dTDP-glucose (R02328, EC 2.7.7.24). Catalysed by glucose-1-phosphate thymidylyltransferase: rfbA (STRTU_005100), STRTU_006753.
Step 2: dTDP-glucose => dTDP-4-oxo-6-deoxy-D-glucose. dTDP-glucose <=> dTDP-4-oxo-6-deoxy-D-glucose + H2O (R06513, EC 4.2.1.46). Catalysed by dTDP-glucose 4,6-dehydratase: rfbB (STRTU_005101), rfbB (STRTU_006754).
Step 3: dTDP-4-oxo-6-deoxy-D-glucose => dTDP-4-dehydro-beta-L-rhamnose. Reaction R06514. No gene is listed for this step.
Step 4: dTDP-4-dehydro-beta-L-rhamnose => dTDP-L-rhamnose. dTDP-L-rhamnose + NADP+ <=> dTDP-4-dehydro-beta-L-rhamnose + NADPH + H+ (R02777, EC 1.1.1.133). Catalysed by dTDP-4-dehydrorhamnose reductase: STRTU_000200.

## dTDP-L-megosamine biosynthesis (module M00800, partly present)
Step 1: dTDP-4-oxo-6-deoxy-D-glucose => dTDP-3,4-dioxo-2,6-dideoxy-D-glucose. Reaction R05518 (STRTU_005105, STRTU_006735), as in step 1 of module M00802.
Step 2: dTDP-3,4-dioxo-2,6-dideoxy-D-glucose => dTDP-3-amino-2,3,6-trideoxy-4-keto-D-glucose. dTDP-3,4-dioxo-2,6-dideoxy-D-glucose + L-Glutamate <=> dTDP-3-amino-2,3,6-trideoxy-4-keto-D-glucose + 2-Oxoglutarate (R06631, EC 2.6.1.-). Catalysed by dTDP-3-amino-2,3,6-trideoxy-4-keto-D-glucose/dTDP-3-amino-3,4,6-trideoxy-alpha-D-glucose/dTDP-2,6-dideoxy-D-kanosamine transaminase: STRTU_005103.
Step 3: dTDP-3-amino-2,3,6-trideoxy-4-keto-D-glucose => dTDP-3-N,N-dimethylamino-2,3,6-trideoxy-4-keto-D-glucose. Reaction R11045. No gene is listed for this step.
Step 4: dTDP-3-N,N-dimethylamino-2,3,6-trideoxy-4-keto-D-glucose <=> dTDP-3-N,N-dimethylamino-4-oxo-2,3,6-trideoxy-L-allose (R11046, EC 5.1.3.-). Catalysed by 5-epimerase: STRTU_006750, STRTU_006761.
Step 5: dTDP-3-N,N-dimethylamino-4-oxo-2,3,6-trideoxy-L-allose => dTDP-L-megosamine. Reaction R11047. No gene is listed for this step.

## UDP-Glc biosynthesis, Glc => UDP-Glc (module M00549, partly present)
Step 1: alpha-D-Glucose => alpha-D-Glucose 6-phosphate. ATP + alpha-D-Glucose <=> ADP + alpha-D-Glucose 6-phosphate (R01786, EC 2.7.1.2). Catalysed by glucokinase: STRTU_001330, STRTU_002840, STRTU_005275, STRTU_006112.
Step 2: alpha-D-Glucose 6-phosphate => D-Glucose 1-phosphate. Reaction R00959. No gene is listed for this step.
Step 3: D-Glucose 1-phosphate => UDP-glucose. UTP + D-Glucose 1-phosphate <=> Diphosphate + UDP-glucose (R00289, EC 2.7.7.9). Catalysed by UTP--glucose-1-phosphate uridylyltransferase: galU (STRTU_004181).

## dTDP-D-desosamine biosynthesis (module M00797, partly present)
Step 1: dTDP-4-oxo-6-deoxy-D-glucose => dTDP-4-amino-4,6-dideoxy-D-glucose. Reaction R02773. No gene is listed for this step.
Step 2: dTDP-4-amino-4,6-dideoxy-D-glucose => dTDP-3-oxo-4,6-dideoxy-D-glucose. Reaction R08583. No gene is listed for this step.
Step 3: dTDP-3-oxo-4,6-dideoxy-D-glucose => dTDP-3-amino-3,4,6-trideoxy-D-glucose. dTDP-3-oxo-4,6-dideoxy-D-glucose + L-Glutamate <=> dTDP-3-amino-3,4,6-trideoxy-D-glucose + 2-Oxoglutarate (R06426, EC 2.6.1.106). Catalysed by dTDP-3-amino-2,3,6-trideoxy-4-keto-D-glucose/dTDP-3-amino-3,4,6-trideoxy-alpha-D-glucose/dTDP-2,6-dideoxy-D-kanosamine transaminase: STRTU_005103.
Step 4: dTDP-3-amino-3,4,6-trideoxy-D-glucose => dTDP-D-desosamine. dTDP-3-amino-3,4,6-trideoxy-D-glucose + 2 S-Adenosyl-L-methionine <=> dTDP-D-desosamine + 2 S-Adenosyl-L-homocysteine (R06427, EC 2.1.1.234). Catalysed by dTDP-3-amino-3,4,6-trideoxy-alpha-D-glucopyranose N,N-dimethyltransferase: STRTU_005104.

## Further reactions
  N-Acetyl-D-mannosamine 6-phosphate => N-Acetylneuraminate 9-phosphate. N-Acetylneuraminate 9-phosphate + Orthophosphate <=> N-Acetyl-D-mannosamine 6-phosphate + Phosphoenolpyruvate + H2O (R04435, EC 2.5.1.56). Catalysed by N-acetylneuraminate synthase: STRTU_002595.
  dTDP-3-methyl-4-oxo-2,6-dideoxy-D-glucose <=> dTDP-3-methyl-4-oxo-2,6-dideoxy-L-allose (R08934, EC 5.1.3.-). Catalysed by 5-epimerase: STRTU_006750, STRTU_006761.
  dTDP-4-oxo-2,6-dideoxy-D-allose <=> dTDP-4-oxo-2,6-dideoxy-L-mannose (R06433, EC 5.1.3.-). Catalysed by 5-epimerase: STRTU_006750, STRTU_006761.
  UDP-N-acetyl-alpha-D-glucosamine => UDP-N-acetyl-2-amino-2-deoxy-D-glucuronate. UDP-N-acetyl-alpha-D-glucosamine + 2 NAD+ + H2O <=> UDP-N-acetyl-2-amino-2-deoxy-D-glucuronate + 2 NADH + 2 H+ (R00421, EC 1.1.1.136). Catalysed by UDP-N-acetyl-D-glucosamine dehydrogenase: STRTU_004055.
  dTDP-3-oxo-2,6-dideoxy-D-glucose <=> dTDP-2,6-dideoxy-D-kanosamine (R08928). Catalysed by dTDP-3-amino-2,3,6-trideoxy-4-keto-D-glucose/dTDP-3-amino-3,4,6-trideoxy-alpha-D-glucose/dTDP-2,6-dideoxy-D-kanosamine transaminase: STRTU_005103.
  N-Acetyl-D-mannosamine => N-Acetylneuraminate. N-Acetylneuraminate + Orthophosphate <=> N-Acetyl-D-mannosamine + Phosphoenolpyruvate + H2O (R01804, EC 2.5.1.56). Catalysed by N-acetylneuraminate synthase: STRTU_002595.
  UDP-glucose => UDP-glucuronate. UDP-glucose + H2O + 2 NAD+ <=> UDP-glucuronate + 2 NADH + 2 H+ (R00286, EC 1.1.1.22). Catalysed by UDPglucose 6-dehydrogenase: STRTU_004347, STRTU_004666.
  dTDP-3-amino-2,3,6-trideoxy-C-methyl-D-erythro-hexopyranos-4-ulose <=> dTDP-L-4-oxovancosamine (R06628, EC 5.1.3.-). Catalysed by 5-epimerase: STRTU_006750, STRTU_006761.
  dTDP-3-amino-2,3,6-trideoxy-4-keto-D-glucose <=> dTDP-3-amino-4-oxo-2,3,6-trideoxy-L-allose (R11138). Catalysed by 5-epimerase: STRTU_006750, STRTU_006761.
  dTDP-6-deoxy-beta-L-talose <=> dTDP-L-rhamnose (R10279, EC 5.1.3.25). Catalysed by dTDP-L-rhamnose 4-epimerase: STRTU_001442.
  alpha-D-Glucose 6-phosphate <=> D-Fructose 6-phosphate (R13199, EC 5.3.1.9). Catalysed by glucose-6-phosphate isomerase: pgi (STRTU_005476).
  D-Fructose => D-Fructose 6-phosphate. ATP + D-Fructose <=> ADP + D-Fructose 6-phosphate (R00760, EC 2.7.1.4). Catalysed by fructokinase: STRTU_005461.

## Modules complete in this genome
  UDP-Gal biosynthesis, Gal => UDP-Gal (M00554)
  UDP-GlcNAc biosynthesis, prokaryotes, Fru-6P => UDP-GlcNAc (M00909)
  UDP-MurNAc biosynthesis, Fru-6P => UDP-MurNAc (M00995)
  GDP-L-Fuc biosynthesis, GDP-Man => GDP-L-Fuc (M01016)
  UDP-Galf biosynthesis, UDP-Glc => UDP-Galf (M01004)
  GDP-Man biosynthesis, Fru-6P => GDP-Man (M01000)
